One subsystem of Negativibacillus_faecipullorum_corn_gapFilled_adapted (ParkinsonLab/Chicken_microbiome), a genome-scale metabolic model of an organism or community that the file does not name: 3 reactions and 1 gene.

- NH3 + ATP + L-Glutamate → Phosphate + H+ + ADP + L-Glutamine in the cytosol. L-Glutamate:ammonia ligase (ADP-forming) (EC 6.3.1.2), encoded by k141_857_1208_3274.
- NH3 + ATP + Undecaprenyl-diphospho-N-acetylmuramoyl-(N-acetylglucosamine)-L-alanyl-D-glutamyl-L-lysyl-D-alanyl-D-alanine → Phosphate + H+ + ADP + Undecaprenyl-diphospho-N-acetylmuramoyl-(N-acetylglucosamine)-L-alanyl-D-glutaminyl-L-lysyl-D-alanyl-D-alanine in the cytosol. glutamine synthetase, putative (EC 6.3.1.2), encoded by k141_857_1208_3274.
- NH3 + ATP + Undecaprenyl-diphospho-N-acetylmuramoyl--N-acetylglucosamine-L-ala-D-glu-meso-2-6-diaminopimeloyl-D-ala-D-ala → Phosphate + H+ + ADP + Undecaprenyl-diphospho-N-acetylmuramoyl-(N-acetylglucosamine)-L-alanyl-D-glutaminyl-meso-2,6-diaminopimeloyl-D-alanyl-D-alanine in the cytosol. glutamine synthetase, putative (EC 6.3.1.2), encoded by k141_857_1208_3274.

Subsystem: L-glutamine biosynthesis I